CoA synthesis in Lactobacillus equicursoris DSM 19284
Subsystem of AGORA2 Lactobacillus equicursoris DSM 19284, a genome-scale metabolic model of Lactobacillus equicursoris DSM 19284, version 2.01. It holds 7 reactions and 5 genes.
Reactions are grouped by the subsystem they have in other AGORA2 strains.

reaction | equation | compartment | EC | gene rule | PMID
ACPS1: acyl-carrier protein synthase | apoprotein + Coenzyme A → acyl carrier protein + proton + adenosine 3,5-bismonophosphate(4-) | cytoplasm | 2.7.8.7 | BN147_RS07780 | -
PNTK: Pantothenate Kinase | ATP + (R)-Pantothenate → D-4-Phosphopantothenate + ADP + proton | cytoplasm | 2.7.1.33 | BN147_RS02630 | -
PPNCL3: Phosphopantothenate-Cysteine Ligase | D-4-Phosphopantothenate + ATP + L-cysteine → N-((R)-4-Phosphopantothenoyl)-L-cysteine + AMP + proton + Diphosphate | cytoplasm | 6.3.2.-, 6.3.2.5 | BN147_RS04785 | -
PPCDC: Phosphopantothenoylcysteine Decarboxylase | N-((R)-4-Phosphopantothenoyl)-L-cysteine + proton → Carbon dioxide + Pantetheine 4-phosphate | cytoplasm | 4.1.1.36 | BN147_RS04785 and BN147_RS04785 | -
PTPAT: Phosphopantetheine Adenylyltransferase (Ec 2.7.7.3) | ATP + proton + Pantetheine 4-phosphate → Dephospho-CoA + Diphosphate | cytoplasm | - | BN147_RS10520 | -
DPCOAK: Dephospho Coenzyme A Kinase | ATP + Dephospho-CoA → ADP + Coenzyme A + proton | cytoplasm | 2.7.1.24 | BN147_RS00175 | -
r0671: (R)-4-Phosphopantothenate:L-Cysteine Ligase Ec:6.3.2.5 | D-4-Phosphopantothenate + CTP + L-cysteine → N-((R)-4-Phosphopantothenoyl)-L-cysteine + CMP + proton + Diphosphate | cytoplasm | 6.3.2.5 | BN147_RS04785 | -

Genes: BN147_RS07780, BN147_RS00175, BN147_RS02630, BN147_RS04785, BN147_RS10520